Path2Models BMID000000140603: C5-Branched dibasic acid metabolism
Organism: Synechococcus sp. (strain WH7803)
4 reactions and 5 genes.
The model assigns no subsystems; reactions are grouped by the KEGG pathway of their KEGG reaction, so a group may be only a fragment of its pathway. Arrows are two-way because the pipeline did not curate directions.

- H2O + citraconate(2-) <=> D-erythro-3-methylmalate(2-) in the intracellular. R03898 (EC 4.2.1.35), encoded by SynWH7803_0306 or SynWH7803_0307.
- NADH(2-) + CO(2) + 2-oxobutanoate <=> D-erythro-3-methylmalate(2-) + NAD(+) in the intracellular. (2R,3S)-3-methylmalate:NAD+ oxidoreductase (EC 1.1.1.85, 1.1.1.n5), encoded by SynWH7803_1152.
- H2O + citraconate(2-) <=> D-citramalate(2-) in the intracellular. (R)-2-Methylmalate hydro-lyase (EC 4.2.1.35), encoded by SynWH7803_0306 or SynWH7803_0307.
- H(+) + 2 pyruvate <=> CO(2) + 2-acetyllactate in the intracellular. pyruvate:pyruvate acetaldehydetransferase (decarboxylating) (EC 2.2.1.6, 4.1.3.18), encoded by SynWH7803_0645 or SynWH7803_1644.